One subsystem of AGORA2 Helicobacter pylori Hp M3, a genome-scale metabolic model of Helicobacter pylori Hp M3, version 2.01: 35 reactions and 26 genes.
Reactions are grouped by the subsystem they have in other AGORA2 strains.

reaction | equation | compartment | EC | gene rule | PMID
R07384 | CMP + 2 H+ + Plasmenylethanolamine ⇌ 1-Alkenyl-2-acylglycerol + CDP-ethanolamine(1-) | cytoplasm | - | WP_000967159.1 or AYS18_RS03205 | -
Ethanolamine ammonia-lyase | Ethanolamine → Acetaldehyde + Ammonium | cytoplasm | 4.3.1.7 | AYS18_RS06335 or WP_000893805.1 | -
glucosamine-1-phosphate N-acetyltransferase | Acetyl-CoA + D-Glucosamine 1-phosphate → N-Acetyl-D-glucosamine 1-phosphate + CoA + H+ | cytoplasm | 2.3.1.157 | 992119.3.876_5_4.peg | -
glutamine synthetase (uaaAgld) | ATP + Ammonium + Undecaprenyl-diphospho-N-acetylmuramoyl-(N-acetylglucosamine)-L-alanyl-D-glutamyl-L-lysyl-D-alanyl-D-alanine → ADP + H+ + phosphate + Undecaprenyl-diphospho-N-acetylmuramoyl-(N-acetylglucosamine)-L-alanyl-D-glutaminyl-L-lysyl-D-alanyl-D-alanine | cytoplasm | 6.3.1.2 | AYS18_RS03290 | -
Hexadecanoyl(palmitoyl)-glycerol-3-phosphate O-acyltransferase | Glycerol 3-phosphate + fa6coa,Iso-C16:0 CoA Isohexadecanoyl-CoA ⇌ 1-hexadecanoyl-sn-glycerol 3-phosphate + CoA | cytoplasm | - | WP_001879001.1 or (AYS18_RS01870 and AYS18_RS00360) | -
phosphoglucosamine mutase | D-Glucosamine 1-phosphate ⇌ D-Glucosamine 6-phosphate | cytoplasm | 5.4.2.10 | 992119.3.1500_3.peg or 992119.3.275_3.peg | -
Stearoyl-glycerol-3-phosphate O-acyltransferase | Glycerol 3-phosphate + Stearoyl-CoA (n-C18:0CoA) → 1-octadecanoyl-sn-glycerol 3-phosphate + CoA | cytoplasm | - | WP_001879001.1 or (AYS18_RS00360 and AYS18_RS01870) | -
Tetradecanoyl-CoA(myristoyl)-glycerol-3-phosphate O-acyltransferase | Glycerol 3-phosphate + Tetradecanoyl-CoA (n-C14:0CoA) ⇌ 1-tetradecanoyl-sn-glycerol 3-phosphate + CoA | cytoplasm | - | WP_001879001.1 or (AYS18_RS01870 and AYS18_RS00360) | -
DTDP-4-Dehydrorhamnose 3, 5-Epimerase | dTDP-4-dehydro-6-deoxy-alpha-D-glucose(2-) → dTDP-4-dehydro-6-deoxy-L-mannose(2-) | cytoplasm | 5.1.3.13 | - | -
myristoyl-lipoteichoic acid synthesis (n=24), linked, N-acetylglucosamine substituted | Myristoyllipoteichoic acid (n=24), linked, unsubstituted + 24 UDP-N-acetyl-alpha-D-glucosamine(2-) ⇌ 24 H+ + Myristoyllipoteichoic acid (n=24), linked, N-acetyl-D-glucosamine + 24 UDP | cytoplasm | 2.7.8.- | AYS18_RS00855 | -
palmitoyl-lipoteichoic acid synthesis (n=24), linked, N-acetylglucosamine substituted | Palmitoyllipoteichoic acid (n=24), linked, unsubstituted + 24 UDP-N-acetyl-alpha-D-glucosamine(2-) ⇌ 24 H+ + Palmitoyllipoteichoic acid (n=24), linked, N-acetyl-D-glucosamine + 24 UDP | cytoplasm | 2.7.8.- | AYS18_RS00855 | -
stearoyl-lipoteichoic acid synthesis (n=24), linked, N-acetylglucosamine substituted | Stearoyllipoteichoic acid (n=24), linked, unsubstituted + 24 UDP-N-acetyl-alpha-D-glucosamine(2-) ⇌ 24 H+ + Stearoyllipoteichoic acid (n=24), linked, N-acetyl-D-glucosamine + 24 UDP | cytoplasm | 2.7.8.- | AYS18_RS00855 | -
anteisopentadecanoyl-lipoteichoic acid synthesis (n=24), linked, N-acetylglucosamine substituted | Anteisopentadecanoyllipoteichoic acid (n=24), linked, unsubstituted + 24 UDP-N-acetyl-alpha-D-glucosamine(2-) ⇌ Anteisopentadecanoyllipoteichoic acid (n=24), linked, N-acetyl-D-glucosamine + 24 H+ + 24 UDP | cytoplasm | 2.7.8.- | AYS18_RS00855 | -
anteisoheptadecanoyl-lipoteichoic acid synthesis (n=24), linked, N-acetylglucosamine substituted | Anteisoheptadecanoyllipoteichoic acid (n=24), linked, unsubstituted + 24 UDP-N-acetyl-alpha-D-glucosamine(2-) ⇌ Anteisoheptadecanoyllipoteichoic acid (n=24), linked, N-acetyl-D-glucosamine + 24 H+ + 24 UDP | cytoplasm | 2.7.8.- | AYS18_RS00855 | -
isotetradecanoyl-lipoteichoic acid synthesis (n=24), linked, N-acetylglucosamine substituted | Isotetradecanoyllipoteichoic acid (n=24), linked, unsubstituted + 24 UDP-N-acetyl-alpha-D-glucosamine(2-) ⇌ 24 H+ + Isotetradecanoyllipoteichoic acid (n=24), linked, N-acetyl-D-glucosamine + 24 UDP | cytoplasm | 2.7.8.- | AYS18_RS00855 | -
isopentadecanoyl-lipoteichoic acid synthesis (n=24), linked, N-acetylglucosamine substituted | Isopentadecanoyllipoteichoic acid (n=24), linked, unsubstituted + 24 UDP-N-acetyl-alpha-D-glucosamine(2-) ⇌ 24 H+ + Isopentadecanoyllipoteichoic acid (n=24), linked, N-acetyl-D-glucosamine + 24 UDP | cytoplasm | 2.7.8.- | AYS18_RS00855 | -
isohexadecanoyl-lipoteichoic acid synthesis (n=24), linked, N-acetylglucosamine substituted | Isohexadecanoyllipoteichoic acid (n=24), linked, unsubstituted + 24 UDP-N-acetyl-alpha-D-glucosamine(2-) ⇌ 24 H+ + Isohexadecanoyllipoteichoic acid (n=24), linked, N-acetyl-D-glucosamine + 24 UDP | cytoplasm | 2.7.8.- | AYS18_RS00855 | -
isoheptadecanoyl-lipoteichoic acid synthesis (n=24), linked, N-acetylglucosamine substituted | Isoheptadecanoyllipoteichoic acid (n=24), linked, unsubstituted + 24 UDP-N-acetyl-alpha-D-glucosamine(2-) ⇌ 24 H+ + Isoheptadecanoyllipoteichoic acid (n=24), linked, N-acetyl-D-glucosamine + 24 UDP | cytoplasm | 2.7.8.- | AYS18_RS00855 | -
UDP-N-acetylenolpyruvoylglucosamine reductase | H+ + NADPH + UDP-N-acetyl-3-O-(1-carboxyvinyl)-D-glucosamine → NADP+ + UDP-N-acetylmuramate | cytoplasm | 1.1.1.158 | WP_000890989.1 or AYS18_RS07920 | -
UDP-N-acetylmuramoyl-L-alanine synthetase | L-alanine + ATP + UDP-N-acetylmuramate → ADP + H+ + phosphate + UDP-N-acetylmuramoyl-L-alanine | cytoplasm | 6.3.2.8 | AYS18_RS03865 or WP_000897499.1 | -
UDP-N-acetylmuramoyl-L-alanyl-D-glutamate synthetase | ATP + D-Glutamate + UDP-N-acetylmuramoyl-L-alanine → ADP + H+ + phosphate + UDP-N-acetylmuramoyl-L-alanyl-D-glutamate | cytoplasm | 6.3.2.9 | WP_000703499.1 or AYS18_RS03210 | -
UDP-N-acetylmuramoyl-L-alanyl-D-glutamate:L-lysine ligase | ATP + L-lysine + UDP-N-acetylmuramoyl-L-alanyl-D-glutamate ⇌ ADP + H+ + phosphate + UDP-N-acetylmuramoyl-L-alanyl-alpha-D-glutamyl-L-lysine | cytoplasm | - | WP_000816529.1 or AYS18_RS04555 | -
UDP-N-acetylmuramoyl-L-alanyl-D-glutamyl-meso-2,6-diaminopimelate synthetase | meso-2,6-Diaminoheptanedioate + ATP + UDP-N-acetylmuramoyl-L-alanyl-D-glutamate → ADP + H+ + phosphate + UDP-N-acetylmuramoyl-L-alanyl-D-gamma-glutamyl-meso-2,6-diaminopimelate | cytoplasm | 6.3.2.13 | AYS18_RS00280 | -
UDP-N-acetylmuramoyl-L-alanyl-D-glutamyl-meso-2,6-diaminopimeloyl-D-alanyl-D-alanine synthetase | D-Alanyl-D-alanine + ATP + UDP-N-acetylmuramoyl-L-alanyl-D-gamma-glutamyl-meso-2,6-diaminopimelate → ADP + H+ + phosphate + UDP-N-acetylmuramoyl-L-alanyl-D-glutamyl-meso-2,6-diaminopimeloyl-D-alanyl-D-alanine | cytoplasm | 6.3.2.15 | - | -
phospho-N-acetylmuramoyl-pentapeptide-transferase (meso-2,6-diaminopimelate) | Undecaprenyl phosphate + UDP-N-acetylmuramoyl-L-alanyl-D-glutamyl-meso-2,6-diaminopimeloyl-D-alanyl-D-alanine → Undecaprenyl-diphospho-N-acetylmuramoyl-L-alanyl-D-glutamyl-meso-2,6-diaminopimeloyl-D-alanyl-D-alanine + UMP | cytoplasm | 2.7.8.13 | AYS18_RS03205 or WP_000967159.1 | -
UDP-N-acetylglucosamine-N-acetylmuramyl-(pentapeptide)pyrophosphoryl-undecaprenol N-acetylglucosamine transferase | UDP-N-acetyl-alpha-D-glucosamine(2-) + Undecaprenyl-diphospho-N-acetylmuramoyl-L-alanyl-D-glutamyl-meso-2,6-diaminopimeloyl-D-alanyl-D-alanine → H+ + Undecaprenyl-diphospho-N-acetylmuramoyl-(N-acetylglucosamine)-L-ala-D-glu-meso-2,6-diaminopimeloyl-D-ala-D-ala + UDP | cytoplasm | 2.4.1.227 | WP_000666658.1 or AYS18_RS06575 | -
glutamine synthetase (uaagmda) | ATP + Ammonium + Undecaprenyl-diphospho-N-acetylmuramoyl-(N-acetylglucosamine)-L-ala-D-glu-meso-2,6-diaminopimeloyl-D-ala-D-ala → ADP + H+ + phosphate + Undecaprenyl-diphospho-N-acetylmuramoyl-(N-acetylglucosamine)-L-alanyl-D-glutaminyl-meso-2,6-diaminopimeloyl-D-alanyl-D-alanine | cytoplasm | 6.3.1.2 | AYS18_RS03290 | -
Peptidoglycan subunit synthesis | Peptidoglycan polymer (n-1 subunits) + H+ + Undecaprenyl-diphospho-N-acetylmuramoyl-(N-acetylglucosamine)-L-ala-D-glu-meso-2,6-diaminopimeloyl-D-ala-D-ala → Peptidoglycan polymer (n subunits) + CO2 + Undecaprenyl diphosphate | cytoplasm | - | AYS18_RS03725 | -
undecaprenyl-diphosphatase | H2O + Undecaprenyl diphosphate → H+ + phosphate + Undecaprenyl phosphate | cytoplasm | 3.6.1.27 | - | -
UDP-N-acetylglucosamine:undecaprenylphosphate N-acetylglucosamine -1-phosphate transferase | UDP-N-acetyl-alpha-D-glucosamine(2-) + Undecaprenyl phosphate → UMP + Undecaprenyl diphospho N-acetyl-glucosamine | cytoplasm | 2.7.8.33 | AYS18_RS00855 | -
phospho-N-acetylmuramoyl-pentapeptide-transferase (gamma-glutamate) | UDP-N-acetylmuramoyl-L-alanyl-gamma-D-glutamyl-L-lysyl-D-alanyl-D-alanine + Undecaprenyl phosphate → Undecaprenyl-diphospho-N-acetylmuramoyl-L-alanyl-gamma-D-glutamyl-L-lysyl-D-alanyl-D-alanine + UMP | cytoplasm | 2.7.8.13 | WP_000967159.1 or AYS18_RS03205 | -
UDP-N-acetylglucosamine-N-acetylmuramyl-(pentapeptide)pyrophosphoryl-undecaprenol N-acetylglucosamine transferase | Undecaprenyl-diphospho-N-acetylmuramoyl-L-alanyl-gamma-D-glutamyl-L-lysyl-D-alanyl-D-alanine + UDP-N-acetyl-alpha-D-glucosamine(2-) → H+ + Undecaprenyl-diphospho-N-acetylmuramoyl-(N-acetylglucosamine)-L-alanyl-gamma-D-glutamyl-L-lysyl-D-alanyl-D-alanine + UDP | cytoplasm | 2.4.1.227 | AYS18_RS06575 or WP_000666658.1 | -
glutamine synthetase (uaaGgla) | ATP + Ammonium + Undecaprenyl-diphospho-N-acetylmuramoyl-(N-acetylglucosamine)-L-alanyl-gamma-D-glutamyl-L-lysyl-D-alanyl-D-alanine → ADP + H+ + phosphate + Undecaprenyl-diphospho-N-acetylmuramoyl-(N-acetylglucosamine)-L-alanyl-D-isoglutaminyl-L-lysyl-D-alanyl-D-alanine | cytoplasm | 6.3.1.2 | AYS18_RS03290 | -
Undecaprenyl diphosphate synthase | Farnesyl diphosphate + 8 Isopentenyl diphosphate → 8 Diphosphate + Undecaprenyl diphosphate | cytoplasm | 2.5.1.31 | AYS18_RS06920 | -
URFGTT | 2-Octaprenyl-6-methoxy-1,4-benzoquinone + S-Adenosyl-L-methionine → 2-Octaprenyl-3-methyl-6-methoxy-1,4-benzoquinone + S-Adenosyl-L-homocysteine + H+ | cytoplasm | 2.1.1.- | 992119.3.48_13.peg | -

Genes: AYS18_RS00855, WP_000816529.1, AYS18_RS04555, WP_000967159.1, AYS18_RS03205, AYS18_RS06335, WP_000893805.1, 992119.3.876_5_4.peg, AYS18_RS03290, WP_001879001.1, AYS18_RS01870, AYS18_RS00360, AYS18_RS03725, 992119.3.1500_3.peg, 992119.3.275_3.peg, AYS18_RS00280, AYS18_RS06575, WP_000666658.1, WP_000703499.1, AYS18_RS03210, AYS18_RS03865, WP_000897499.1, WP_000890989.1, AYS18_RS07920, AYS18_RS06920, 992119.3.48_13.peg

Subsystem: Cell wall biosynthesis